One subsystem of KBase model GCF_001190945.1, a genome-scale metabolic model of Luteipulveratus mongoliensis: 3 reactions and 3 genes.
The model file names no subsystems; reactions are grouped by the subsystem or pathway that their identifiers have in BiGG, VMH, KEGG or MetaCyc, so a group may be only a fragment of its pathway.

- ATP + L-Alanine + UDP-MurNAc => ADP + Phosphate + H+ + UDP-N-acetylmuramoyl-L-alanine in the cytosol. UDP-N-acetylmuramate:L-alanine ligase (ADP-forming) (EC 6.3.2.8), encoded by VV02_RS17290.
- ATP + D-Glutamate + UDP-N-acetylmuramoyl-L-alanine => ADP + Phosphate + H+ + UDP-N-acetylmuramoyl-L-alanyl-D-glutamate in the cytosol. UDP-N-acetylmuramoyl-L-alanine:D-glutamate ligase(ADP-forming) (EC 6.3.2.9), encoded by VV02_RS17305.
- L-Glutamate <=> D-Glutamate in the cytosol. glutamate racemase (EC 5.1.1.3), encoded by VV02_RS18800.

Subsystem: D-Glutamine and D-glutamate metabolism